Pathway: Alanine, aspartate and glutamate metabolism - Dolichospermum sp. DET69
KEGG pathway dot00250
Organism: Dolichospermum sp. DET69 (Prokaryotes > Bacteria > Cyanobacteriota > Dolichospermum)
The steps and any description are KEGG's general ones. This genome's genes are matched to them by orthology.
Only part of this genome's gene assignments is listed here.
Class: Metabolism > Amino acid metabolism

## Reactions
- L-Glutamate => L-Glutamine. ATP + L-Glutamate + Ammonia <=> ADP + Orthophosphate + L-Glutamine (R00253, EC 6.3.1.2). Catalysed by glutamine synthetase: glnA (EZY12_08750).
- L-Glutamine => Ammonia + L-Glutamate. L-Glutamine + H2O <=> L-Glutamate + Ammonia (R00256, EC 3.5.1.2, 6.3.5.5). Catalysed by carbamoyl-phosphate synthase large subunit: carB (EZY12_19900); carbamoyl-phosphate synthase small subunit: carA (EZY12_03540); phosphoribosylformylglycinamidine synthase subunit PurQ / glutaminase: purQ (EZY12_02025).
- L-Glutamine => Carbamoyl phosphate. 2 ATP + L-Glutamine + HCO3- + H2O <=> 2 ADP + Orthophosphate + L-Glutamate + Carbamoyl phosphate (R00575, EC 6.3.5.5). Catalysed by carbamoyl-phosphate synthase large subunit: carB; carbamoyl-phosphate synthase small subunit: carA.
- L-Glutamine => D-Glucosamine 6-phosphate. L-Glutamine + D-Fructose 6-phosphate <=> L-Glutamate + D-Glucosamine 6-phosphate (R00768, EC 2.6.1.16). Catalysed by glutamine---fructose-6-phosphate transaminase (isomerizing): glmS (EZY12_06815).
- (S)-1-Pyrroline-5-carboxylate <=> L-Glutamate. (S)-1-Pyrroline-5-carboxylate + NAD+ + 2 H2O <=> L-Glutamate + NADH + H+ (R00707, EC 1.2.1.88). Catalysed by RHH-type transcriptional regulator, proline utilization regulon repressor / proline dehydrogenase / delta 1-pyrroline-5-carboxylate dehydrogenase: pruA (EZY12_21030).
- (S)-1-Pyrroline-5-carboxylate <=> L-Glutamate. (S)-1-Pyrroline-5-carboxylate + NADP+ + 2 H2O <=> L-Glutamate + NADPH + H+ (R00708, EC 1.2.1.88). Catalysed by RHH-type transcriptional regulator, proline utilization regulon repressor / proline dehydrogenase / delta 1-pyrroline-5-carboxylate dehydrogenase: pruA.
- Pyruvate => L-Alanine. L-Alanine + NAD+ + H2O <=> Pyruvate + Ammonia + NADH + H+ (R00396, EC 1.4.1.1). Catalysed by alanine dehydrogenase: ald (EZY12_01875).
- L-Aspartate <=> Oxaloacetate. L-Aspartate + 2-Oxoglutarate <=> Oxaloacetate + L-Glutamate (R00355, EC 2.6.1.1). Catalysed by aspartate aminotransferase: EZY12_17350.
- L-Aspartate => Oxaloacetate. L-Aspartate + H2O + Oxygen <=> Oxaloacetate + Ammonia + Hydrogen peroxide (R00357, EC 1.4.3.16). Catalysed by L-aspartate oxidase: nadB (EZY12_09855).
- L-Aspartate <=> L-Asparagine. ATP + L-Aspartate + L-Glutamine + H2O <=> AMP + Diphosphate + L-Asparagine + L-Glutamate (R00578, EC 6.3.5.4). Catalysed by asparagine synthase (glutamine-hydrolysing): asnB (EZY12_22620).
- N-(L-Arginino)succinate => Fumarate. N-(L-Arginino)succinate <=> Fumarate + L-Arginine (R01086, EC 4.3.2.1). Catalysed by argininosuccinate lyase: argH (EZY12_09705).
